One subsystem of 213.62 (emmamglass/PATHGENN), a genome-scale metabolic model of Helicobacter cinaedi: 6 reactions and 1 gene.
The model file names no subsystems; reactions are grouped by the subsystem or pathway that their identifiers have in BiGG, VMH, KEGG or MetaCyc, so a group may be only a fragment of its pathway.
Gene identifiers with a prefix, such as hcp:HCN_2072, appear to be sequence matches in KEGG and can belong to other species.

reaction | equation | compartment | EC | gene rule | PMID
2-(2'-methylthio)ethylmalate hydroxymutase | 2-(2'-Methylthio)ethylmalate ⇌ 3-(2'-Methylthio)ethylmalate | cytosol | 5.4.4.- | hcp:HCN_2072 | -
2-(3'-methylthio)heptylmalate hydroxymutase | 2-(7'-Methylthio)heptylmalate ⇌ 3-(7'-Methylthio)heptylmalate | cytosol | 5.4.4.- | hcp:HCN_2072 | -
2-(3'-methylthio)butylmalate hydroxymutase | 2-(4'-Methylthio)butylmalate ⇌ 3-(4'-Methylthio)butylmalate | cytosol | 5.4.4.- | hcp:HCN_2072 | -
2-(3'-methylthio)pentylmalate hydroxymutase | 2-(5'-Methylthio)pentylmalate ⇌ 3-(5'-Methylthio)pentylmalate | cytosol | 5.4.4.- | hcp:HCN_2072 | -
2-(3'-methylthio)hexylmalate hydroxymutase | 2-(6'-Methylthio)hexylmalate ⇌ 3-(6'-Methylthio)hexylmalate | cytosol | 5.4.4.- | hcp:HCN_2072 | -
2-(3'-methylthio)propylmalate hydroxymutase | 2-(3'-Methylthio)propylmalate ⇌ 3-(3'-Methylthio)propylmalate | cytosol | 5.4.4.- | hcp:HCN_2072 | -

Subsystem: Glucosinolate biosynthesis